1_base (AuReMe/MeneVal): purine nucleobases degradation II (anaerobic)
Organism: an organism or community that the file does not name
16 reactions and 29 genes.

1. Acetate kinase (ACETATEKIN-RXN)
   ATP + acetate <-> ADP + acetyl phosphate  (cytosol)
   Genes: (c4530) or (c2838)

2. Phosphate acetyltransferase (PHOSACETYLTRANS-RXN)
   phosphate + acetyl-CoA <-> coenzyme A + acetyl phosphate  (cytosol)
   Genes: (c2983) or (c2840) or (c2988)

3. Guanine deaminase (GUANINE-DEAMINASE-RXN)
   H+ + H2O + guanine -> ammonium + xanthine  (cytosol)
   Genes: c3461

4. Xanthine dehydrogenase (RXN0-901)
   H2O + xanthine + NAD+ <-> H+ + urate + NADH  (cytosol)
   Genes: (c3444) or (c3445) or (c3446) or (c3453)

5. L-serine dehydratase 2 (RXN-15125)
   L-serine -> H2O + 2-aminoprop-2-enoate  (cytosol)
   Genes: (c3870) or (c3365) or (c2219)

6. RXN-15124
   2-aminoprop-2-enoate -> 2-iminopropanoate  (cytosol)

7. RXN-15127
   2-iminopropanoate + H2O -> pyruvate + ammonium  (cytosol)

8. pyruvate oxidoreductase (PYRUFLAVREDUCT-RXN)
   2 an oxidized ferredoxin [iron-sulfur] cluster + pyruvate + coenzyme A <-> acetyl-CoA + CO2 + 2 a reduced ferredoxin [iron-sulfur] cluster + H+  (cytosol)
   Genes: c1127

9. Xanthine dehydrogenase (RXN-8751)
   hypoxanthine + H2O + NAD+ <-> 6,8-dihydroxypurine + NADH + H+  (cytosol)
   Genes: (c3446) or (c3445) or (c3444) or (c3453)

10. Xanthine dehydrogenase (RXN-8752)
   6,8-dihydroxypurine + H2O + NAD+ -> urate + NADH + H+  (cytosol)
   Genes: (c3444) or (c3445) or (c3446) or (c3453)

11. Xanthine dehydrogenase (RXN-8753)
   NAD+ + purine + H2O -> NADH + H+ + 8-hydroxypurine  (cytosol)
   Genes: (c3446) or (c3445) or (c3444) or (c3453)

12. Formate:NAD+ oxidoreductase (1.2.1.2-RXN)
   formate + NAD+ <-> CO2 + NADH  (cytosol)
   Genes: (c5623) or (c5625) or (c5624) or (c1115) or (c4394) or (c1906) or (c4843) or (c1930) or (c1042) or (c4847) or (c1907) or (c4842)

13. Formyltetrahydrofolate deformylase (FORMYLTHFDEFORMYL-RXN)
   an N10-formyltetrahydrofolate + H2O -> a tetrahydrofolate + formate + H+  (cytosol)
   Genes: c1696

14. Serine hydroxymethyltransferase (GLYOHMETRANS-RXN)
   L-serine + a tetrahydrofolate <-> a 5,10-methylenetetrahydrofolate + glycine + H2O  (cytosol)
   Genes: c3073

15. 5,10-methylenetetrahydrofolate:NADP+ oxidoreductase (METHYLENETHFDEHYDROG-NADP-RXN)
   a 5,10-methylenetetrahydrofolate + NADP+ <-> a 5,10-methenyltetrahydrofolate + NADPH  (cytosol)
   Genes: c0645

16. 5,10-Methenyltetrahydrofolate 5-hydrolase(decyclizing) (METHENYLTHFCYCLOHYDRO-RXN)
   a 5,10-methenyltetrahydrofolate + H2O <-> an N10-formyltetrahydrofolate + H+  (cytosol)
   Genes: c0645

Genes: c5623, c5625, c5624, c1115, c4394, c1906, c4843, c1930, c1042, c4847, c1907, c4842, c4530, c2838, c1696, c3073, c3461, c0645, c2983, c2840, c2988, c1127, c3870, c3365, c2219, c3446, c3445, c3444, c3453